L-leucine degradation I in an organism or community that the file does not name
Subsystem of Cecum.out.p_ctg.gfa.seq.fa.len.linear.fa.bin.852 (ParkinsonLab/ChickenGIT_modeling), a genome-scale metabolic model of an organism or community that the file does not name. It holds 5 reactions and 2 genes.

reaction | equation | compartment | EC | gene rule | PMID
3-methyl-2-oxobutanoate:NAD+ oxidoreductase (CoA-mehtylpropanoylating) | NAD + CoA + 3-Methyl-2-oxobutanoate => CO2 + NADH + Isobutyryl-CoA | cytosol | 1.2.1.25 | sequence_2_702247_700886 | -
4-methyl-2-oxopentanoate:NAD+ oxidoreductase (CoA-mehtylpropanoylating) | NAD + CoA + 4MOP => CO2 + NADH + Isovaleryl-CoA | cytosol | 1.2.1.25 | sequence_2_702247_700886 | -
3-Methylbutanoyl-CoA:(acceptor) 2,3-oxidoreductase | H+ + FAD + Isovaleryl-CoA => FADH2 + Dimethylacryloyl-CoA | cytosol | 1.3.8.4 | - | -
(S)-3-Hydroxy-3-methylglutaryl-CoA hydro-lyase (trans-3-methylglutaconyl-CoA-forming) | HMG-CoA <=> H2O + 3-Methylglutaconyl-CoA | cytosol | 4.2.1.18 | sequence_3_72547_73296 | -
(S)-3-methyl-2-oxopentanoate:NAD+ 2-oxidoreductase (CoA-methylbutanoylating) | NAD + CoA + 3MOP => CO2 + NADH + 2-Methylbutyryl-CoA | cytosol | 1.2.1.25 | sequence_2_702247_700886 | -

Genes: sequence_2_702247_700886, sequence_3_72547_73296